Arginine and proline metabolism in Lactobacillus acidophilus
Subsystem of Lactobacillus acidophilus (jmcamza/biotech-strains-gems), a genome-scale metabolic model of Lactobacillus acidophilus. It holds 9 reactions and 6 genes.
The model file names no subsystems; reactions are grouped by the subsystem or pathway that their identifiers have in BiGG, VMH, KEGG or MetaCyc, so a group may be only a fragment of its pathway.

1. 4-aminobutyrate transaminase, EC 2.6.1.19
   4-Aminobutanoate + 2-Oxoglutarate => L-Glutamate + Succinic semialdehyde  (cytosol)

2. Succinate-semialdehyde dehydrogenase (NAD), EC 1.2.1.24
   H2O + NAD+ + Succinic semialdehyde => 2 H+ + NADH + Succinate  (cytosol)
   Genes: SO785_RS00780

3. Succinate-semialdehyde dehydrogenase (NADP), EC 1.2.1.79
   H2O + NADP+ + Succinic semialdehyde => 2 H+ + NADPH + Succinate  (cytosol)
   Genes: SO785_RS00780

4. Agmatinase, EC 3.5.3.11
   Agmatine + H2O => Putrescine + Urea  (cytosol)
   Genes: SO785_RS01095

5. Carbamoyl-phosphate synthase (glutamine-hydrolysing), EC 6.3.5.5
   2 ATP + L-Glutamine + H2O + Bicarbonate => 2 ADP + Carbamoyl phosphate + L-Glutamate + 2 H+ + Phosphate  (cytosol)
   Genes: carA and carB

6. Ornithine Decarboxylase, EC 4.1.1.17
   H+ + Ornithine => CO2 + Putrescine  (cytosol)
   Genes: SO785_RS03735

7. Ornithine transaminase, EC 2.6.1.13
   2-Oxoglutarate + Ornithine => L-Glutamate + L-Glutamate 5-semialdehyde  (cytosol)

8. L-glutamate 5-semialdehyde dehydratase (spontaneous)
   L-Glutamate 5-semialdehyde => 1-Pyrroline-5-carboxylate + H+ + H2O  (cytosol)
   Genes: none (spontaneous)

9. Pyrroline-5-carboxylate reductase, EC 1.5.1.2
   1-Pyrroline-5-carboxylate + 2 H+ + NADPH => NADP+ + L-Proline  (cytosol)
   Genes: WP_003547462.1